Biotin metabolism in Laribacter hongkongensis (strain HLHK9)
Subsystem of Path2Models BMID000000141110, a genome-scale metabolic model of Laribacter hongkongensis (strain HLHK9). It holds 18 reactions and 17 genes.
The model assigns no subsystems; reactions are grouped by the KEGG pathway of their KEGG reaction, so a group may be only a fragment of its pathway. Arrows are two-way because the pipeline did not curate directions.

1. Biotinyl-5'-AMP:apo-[carboxylase] ligase (AMP-forming) (MNXR48741_i), EC 6.3.4.10, 6.3.4.11, 6.3.4.15, 6.3.4.9
   H(+) + AMP + Holo-[carboxylase] <-> biotinyl-5'-AMP + Apo-[carboxylase]  (intracellular)
   Genes: LHK_03252

2. biotin:CoA ligase (AMP-forming) (MNXR934_i), EC 6.2.1.11, 6.3.4.10, 6.3.4.11, 6.3.4.15, 6.3.4.9
   H(+) + ATP + biotin <-> diphosphate(3-) + biotinyl-5'-AMP  (intracellular)
   Genes: LHK_03252

3. 6-Carboxyhyxanoate:CoA ligase (AMP-forming) (MNXR1141_i), EC 6.2.1.14
   diphosphate(3-) + AMP + pimeloyl-CoA(5-) <-> CoA + pimelate(2-) + ATP  (intracellular)
   Genes: MetaCyc_GHO5_97_MONOMER

4. 7,8-Diaminononanoate:carbon-dioxide cyclo-ligase (MNXR1455_i), EC 6.3.3.3
   3 H(+) + dethiobiotin(1-) + ADP + phosphate <-> 7,8-diaminononanoate cation + CO(2) + ATP  (intracellular)
   Genes: LHK_00168 or MetaCyc_GHO5_168_MONOMER

5. 6-Carboxyhexanoyl-CoA:L-alanine C-carboxyhexanoyltransferase (decarboxylating) (MNXR733_i), EC 2.3.1.47
   H(+) + L-alanine zwitterion + pimeloyl-CoA(5-) <-> 8-amino-7-oxononanoic acid zwitterion + CoA + CO(2)  (intracellular)
   Genes: LHK_00098 or MetaCyc_GHO5_97_MONOMER

6. S-Adenosyl-L-methionine:8-amino-7-oxononanoate aminotransferase (MNXR700_i), EC 2.6.1.62
   8-amino-7-oxononanoic acid zwitterion + S-adenosyl-L-methionine <-> 7,8-diaminononanoate cation + S-adenosyl-4-methylthio-2-oxobutanoate  (intracellular)
   Genes: LHK_03039 or MetaCyc_GHO5_2238_MONOMER or MetaCyc_GHO5_3098_MONOMER

7. RXN-11484.c (MNXR61376_i), EC 2.3.1.47
   8-amino-7-oxononanoic acid zwitterion + CO(2) + holo-[acyl-carrier protein] <-> Pimelyl-[acyl-carrier protein] + L-alanine zwitterion  (intracellular)
   Genes: LHK_00098

8. pimelyl-[acyl-carrier protein] methyl ester hydrolase (MNXR9407_i), EC 3.1.1.85
   Pimelyl-[acyl-carrier protein] + methanol <-> Pimelyl-[acyl-carrier protein] methyl ester + H2O  (intracellular)
   Genes: LHK_03115

9. pimelyl-[acyl-carrier protein]-methyl-ester:NADP+ oxidoreductase (MNXR61374_i), EC 1.3.1.10
   H(+) + NADPH + Enoylpimeloyl-[acp] methyl ester <-> Pimelyl-[acyl-carrier protein] methyl ester + NADP(+)  (intracellular)
   Genes: LHK_01853

10. 3-hydroxyglutaryl-[acp]-methyl-ester:NADP+ oxidoreductase (MNXR61368_i), EC 1.1.1.100
   H(+) + NADPH + 3-Ketoglutaryl-[acp] methyl ester <-> NADP(+) + 3-Hydroxyglutaryl-[acp] methyl ester  (intracellular)
   Genes: LHK_00570 or LHK_00699

11. 3-hydroxyglutaryl-[acp]-methyl-ester hydro-lyase (MNXR61369_i), EC 4.2.1.59
   H2O + Enoylglutaryl-[acp] methyl ester <-> 3-Hydroxyglutaryl-[acp] methyl ester  (intracellular)
   Genes: LHK_02280

12. glutaryl-[acp]-methyl-ester:NADP+ oxidoreductase (MNXR61370_i), EC 1.3.1.10
   H(+) + NADPH + Enoylglutaryl-[acp] methyl ester <-> NADP(+) + Glutaryl-[acp] methyl ester  (intracellular)
   Genes: LHK_01853

13. glutaryl-[acp]-methyl-ester:malonyl-[acyl-carrier protein] C-acyltransferase (decarboxylating) (MNXR61371_i), EC 2.3.1.179, 2.3.1.41
   CO(2) + holo-[acyl-carrier protein] + 3-Ketopimeloyl-[acp] methyl ester <-> carboxyacetyl-[acyl-carrier protein] + Glutaryl-[acp] methyl ester  (intracellular)
   Genes: LHK_00568

14. S-adenosyl-L-methionine:malonyl-CoA O-methyltransferase (MNXR61181_i), EC 2.1.1.197
   H(+) + S-adenosyl-L-homocysteine + Malonyl-[acp] methyl ester <-> S-adenosyl-L-methionine + carboxyacetyl-[acyl-carrier protein]  (intracellular)
   Genes: LHK_03114

15. dethiobiotin:sulfur sulfurtransferase (MNXR59220_i), EC 2.8.1.6
   2 H(+) + dethiobiotin(1-) + 2 S-adenosyl-L-methionine + 2 e(-) + a sulfur acceptor <-> biotin + 2 5'-deoxyadenosine + 2 L-methionine zwitterion  (intracellular)
   Genes: LHK_00097 or LHK_02331

16. malonyl-[acyl-carrier protein]-methyl-ester:malonyl-[acyl-carrier protein] C-acyltransferase (MNXR61367_i), EC 2.3.1.179, 2.3.1.41
   CO(2) + holo-[acyl-carrier protein] + 3-Ketoglutaryl-[acp] methyl ester <-> carboxyacetyl-[acyl-carrier protein] + Malonyl-[acp] methyl ester  (intracellular)
   Genes: LHK_00568

17. 3-hydroxypimeloyl-[acp]-methyl-ester:NADP+ oxidoreductase (MNXR61372_i), EC 1.1.1.100
   H(+) + NADPH + 3-Ketopimeloyl-[acp] methyl ester <-> NADP(+) + 3-Hydroxypimeloyl-[acp] methyl ester  (intracellular)
   Genes: LHK_00570 or LHK_00699

18. 3-hydroxypimeloyl-[acp]-methyl-ester hydro-lyase (MNXR61373_i), EC 4.2.1.59
   H2O + Enoylpimeloyl-[acp] methyl ester <-> 3-Hydroxypimeloyl-[acp] methyl ester  (intracellular)
   Genes: LHK_02280